Cardiolipin Biosynthesis CL(i-13:0/18:2(9Z,11Z)/i-21:0/i-13:0) (SMP0055215, PW056123)

Organism: Homo sapiens
Category: Disease

Summary
Cardiolipin (CL) is an important component of the inner mitochondrial membrane where it constitutes about 20% of the total lipid composition. It is essential for the optimal function of numerous enzymes that are involved in mitochondrial energy metabolism. (Wikipedia) Cardiolipin biosynthesis occurs mainly in the mitochondria, but there also exists an alternative synthesis route for CDP-diacylglycerol that takes place in the endoplasmic reticulum. This second route may supplement this pathway. All membrane-localized enzymes are coloured dark green in the image. First, dihydroxyacetone phosphate (or glycerone phosphate) from glycolysis is used by the cytosolic enzyme glycerol-3-phosphate dehydrogenase [NAD(+)] to synthesize sn-glycerol 3-phosphate. Second, the mitochondrial outer membrane enzyme glycerol-3-phosphate acyltransferase esterifies an acyl-group to the sn-1 position of sn-glycerol 3-phosphate to form 1-acyl-sn-glycerol 3-phosphate (lysophosphatidic acid or LPA). Third, the enzyme 1-acyl-sn-glycerol-3-phosphate acyltransferase converts LPA into phosphatidic acid (PA or 1,2-diacyl-sn-glycerol 3-phosphate) by esterifying an acyl-group to the sn-2 position of the glycerol backbone. PA is then transferred to the inner mitochondrial membrane to continue cardiolipin synthesis. Fourth, magnesium-dependent phosphatidate cytidylyltransferase catalyzes the conversion of PA into CDP-diacylglycerol. Fifth, CDP-diacylglycerol--glycerol-3-phosphate 3-phosphatidyltransferase synthesizes phosphatidylglycerophosphate (PGP). Sixth, phosphatidylglycerophosphatase and protein-tyrosine phosphatase dephosphorylates PGP to form phosphatidylglycerol (PG). Last, cardiolipin synthase catalyzes the synthesis of cardiolipin by transferring a phosphatidyl group from a second CDP-diacylglycerol to PG. It requires a divalent metal cation cofactor. Newly synthesized cardiolipins undergo remodeling, a process carried out by the enzyme tafazzin. A mutated tafazzin gene disrupts this post-synthetic remodeling and causes Barth syndrome (BTHS), an X-linked human disease (PMID: 16973164). BTHS patients seem to lack acyl specificity and consequently, many potential cardiolipin species can exist (PMID: 16226238).

Proteins
Phosphatidate cytidylyltransferase 2 (CDS2, O95674); Cardiolipin synthase (CRLS1, Q9UJA2); CDP-diacylglycerol--glycerol-3-phosphate 3-phosphatidyltransferase, mitochondrial (PGS1, Q32NB8); Glycerol-3-phosphate acyltransferase 1, mitochondrial (GPAM, Q9HCL2); Glycerol-3-phosphate dehydrogenase [NAD(+)], cytoplasmic (GPD1, P21695); Phosphatidylglycerophosphatase and protein-tyrosine phosphatase 1 (PTPMT1, Q8WUK0); 1-acyl-sn-glycerol-3-phosphate acyltransferase epsilon (AGPAT5, Q9NUQ2)

Metabolites
(9Z,11Z)-Octadecadienoyl-CoA; CDP-DG(i-13:0/18:2(9Z,11Z)); CDP-DG(i-21:0/i-13:0); CL(i-13:0/18:2(9Z,11Z)/i-21:0/i-13:0); Coenzyme A; Cytidine monophosphate; Cytidine triphosphate; Dihydroxyacetone phosphate; Glycerol 3-phosphate; Hydrogen Ion; Isotridecanoyl-CoA; LPA(i-13:0/0:0); NAD; NADH; PA(i-13:0/18:2(9Z,11Z)); PG(i-13:0/18:2(9Z,11Z)); PGP(i-13:0/18:2(9Z,11Z)); Phosphate; Pyrophosphate; Water

Reactions and transport
1. NADH + Dihydroxyacetone phosphate + Hydrogen Ion => NAD + Glycerol 3-phosphate; catalysed by Glycerol-3-phosphate dehydrogenase [NAD(+)], cytoplasmic (GPD1)
2. Isotridecanoyl-CoA + Glycerol 3-phosphate => Coenzyme A + LPA(i-13:0/0:0); catalysed by Glycerol-3-phosphate acyltransferase 1, mitochondrial (GPAM)
3. LPA(i-13:0/0:0) + (9Z,11Z)-Octadecadienoyl-CoA => PA(i-13:0/18:2(9Z,11Z)) + Coenzyme A; catalysed by 1-acyl-sn-glycerol-3-phosphate acyltransferase epsilon (AGPAT5)
4. PA(i-13:0/18:2(9Z,11Z)) + Cytidine triphosphate => CDP-DG(i-13:0/18:2(9Z,11Z)) + Pyrophosphate; catalysed by Phosphatidate cytidylyltransferase 2 (CDS2); EC 2.7.7.41
5. CDP-DG(i-13:0/18:2(9Z,11Z)) + Glycerol 3-phosphate => Cytidine monophosphate + PGP(i-13:0/18:2(9Z,11Z)); catalysed by CDP-diacylglycerol--glycerol-3-phosphate 3-phosphatidyltransferase, mitochondrial (PGS1); EC 2.7.8.5
6. Water + PGP(i-13:0/18:2(9Z,11Z)) => PG(i-13:0/18:2(9Z,11Z)) + Phosphate; catalysed by Phosphatidylglycerophosphatase and protein-tyrosine phosphatase 1 (PTPMT1)
7. CDP-DG(i-21:0/i-13:0) + PG(i-13:0/18:2(9Z,11Z)) => Cytidine monophosphate + CL(i-13:0/18:2(9Z,11Z)/i-21:0/i-13:0); catalysed by Cardiolipin synthase (CRLS1)

Linked pathways
Glycolysis via Dihydroxyacetone phosphate

References
PMID 16678169, PMID 21173190, PMID 22409430, PMID 18238778, PMID 16460752, PMID 24549054, PMID 7772607, PMID 14702039, PMID 17974005